Path2Models BMID000000140993: Inositol phosphate metabolism
Organism: Planctomyces brasiliensis (strain ATCC 49424 / DSM 5305 / JCM 21570 / NBRC 103401 / IFAM 1448)
7 reactions and 8 genes.
The model assigns no subsystems; reactions are grouped by the KEGG pathway of their KEGG reaction, so a group may be only a fragment of its pathway. Arrows are two-way because the pipeline did not curate directions.

1. D-glyceraldehyde-3-phosphate aldose-ketose-isomerase (MNXR5115_i), EC 5.3.1.1
   glycerone phosphate <-> D-glyceraldehyde 3-phosphate  (intracellular)
   Genes: Plabr_4356 or MetaCyc_GH5Q_4401_MONOMER

2. myo-Inositol:NAD+ 2-oxidoreductase (MNXR3109_i), EC 1.1.1.18
   H(+) + NADH(2-) + 2,4,6/3,5-pentahydroxycyclohexanone <-> myo-inositol + NAD(+)  (intracellular)
   Genes: Plabr_1057

3. 1D-myo-Inositol 3-phosphate phosphohydrolase (MNXR3546_i), EC 3.1.3.25
   H2O + 1D-myo-inositol 3-phosphate(2-) <-> myo-inositol + phosphate  (intracellular)
   Genes: Plabr_0722 or Plabr_4686 or MetaCyc_GH5Q_734_MONOMER or MetaCyc_GH5Q_2025_MONOMER or MetaCyc_GH5Q_4740_MONOMER

4. 1D-myo-Inositol 4-phosphate phosphohydrolase (MNXR3547_i), EC 3.1.3.25
   H2O + 1D-myo-inositol 4-phosphate(2-) <-> myo-inositol + phosphate  (intracellular)
   Genes: Plabr_0722 or Plabr_4686

5. 1D-myo-Inositol 1-phosphate phosphohydrolase (MNXR3542_i), EC 3.1.3.25
   H2O + 1D-myo-inositol 1-phosphate(2-) <-> myo-inositol + phosphate  (intracellular)
   Genes: Plabr_0722 or Plabr_4686 or MetaCyc_GH5Q_734_MONOMER or MetaCyc_GH5Q_2025_MONOMER or MetaCyc_GH5Q_4740_MONOMER

6. D-chiro-inositol:NAD+ oxidoreductase (MNXR36685_i), EC 1.1.1.18, 1.1.1.n6
   H(+) + NADH(2-) + 2D-2,3,5/4,6-pentahydroxycyclohexanone <-> 1D-chiro-inositol + NAD(+)  (intracellular)
   Genes: Plabr_1057

7. 1D-myo-inositol-3-phosphate lyase (isomerizing) (MNXR60386_i), EC 5.5.1.4
   beta-D-glucose 6-phosphate(2-) <-> 1D-myo-inositol 3-phosphate(2-)  (intracellular)